Reactions with no subsystem in an organism or community that the file does not name (part 2 of 6)
Subsystem of model_updatedBiggDatabase (BioSystemsUM/bit-analysis), a genome-scale metabolic model of an organism or community that the file does not name. It holds 842 reactions and 420 genes.

141. 3pg c+atp c⇌13dpg c+adp c (PGK__cytop), EC 2.7.2.3
   3pg c 3-Phospho-D-glycerate + atp c ATP C10H12N5O13P3 <-> 13dpg c 3-Phospho-D-glyceroyl phosphate + adp c ADP C10H12N5O10P2  (cytosol)
   Genes: NP_215953

142. g3p c+nad c+pi c⇌13dpg c+h c+nadh c (GAPD__cytop), EC 1.2.1.59, 1.2.1.12
   pi c Phosphate + g3p c Glyceraldehyde 3-phosphate + nad c Nicotinamide adenine dinucleotide <-> 13dpg c 3-Phospho-D-glyceroyl phosphate + h c H+ + nadh c Nicotinamide adenine dinucleotide - reduced  (cytosol)
   Genes: NP_215952

143. h c+nadph c+tddec2eACP c→ddcaACP c+nadp c (EAR120y__cytop), EC 2.3.1.86
   h c H+ + nadph c Nicotinamide adenine dinucleotide phosphate - reduced + tddec2eACP c Trans-Dodec-2-enoyl-[acyl-carrier protein] -> nadp c Nicotinamide adenine dinucleotide phosphate + ddcaACP c Dodecanoyl-ACP (n-C12:0ACP)  (cytosol)
   Genes: NP_215283 or NP_216000

144. ddcaACP c+h c+malACP c→3omrsACP c+ACP c+co2 c (3OAS140__cytop), EC 2.3.1.86
   h c H+ + malACP c Malonyl-[acyl-carrier protein] + ddcaACP c Dodecanoyl-ACP (n-C12:0ACP) -> co2 c CO2 CO2 + ACP c Acyl carrier protein + 3omrsACP c 3-Oxotetradecanoyl-[acyl-carrier protein]  (cytosol)
   Genes: NP_216761 or NP_216762

145. 3omrsACP c+h c+nadph c⇌3hmrsACP c+nadp c (3OAR140__cytop), EC 1.1.1.100, 2.3.1.86, 2.3.1.85
   h c H+ + nadph c Nicotinamide adenine dinucleotide phosphate - reduced + 3omrsACP c 3-Oxotetradecanoyl-[acyl-carrier protein] <-> nadp c Nicotinamide adenine dinucleotide phosphate + 3hmrsACP c (R)-3-Hydroxytetradecanoyl-[acyl-carrier protein]  (cytosol)
   Genes: NP_215279 or NP_217373 or NP_215999 or NP_215442 or NP_218047 or NP_215201 or YP_177905 or NP_215283 or NP_216230 or NP_215660 or NP_215866 or NP_216457 or NP_216444 or NP_218065 or NP_218076 or NP_218066 or NP_214662 or NP_217266 or NP_216518

146. 23dhmb c+nadp c⇌alac S c+h c+nadph c (KARA1__cytop), EC 1.1.1.86, 1.1.1.383
   23dhmb c (R)-2,3-Dihydroxy-3-methylbutanoate + nadp c Nicotinamide adenine dinucleotide phosphate <-> h c H+ + nadph c Nicotinamide adenine dinucleotide phosphate - reduced + alac S c (S)-2-Acetolactate  (cytosol)
   Genes: NP_217517

147. alac S c+h c+0.5o2 c→co2 c+h2o c+diact c (ALOX__cytop)
   h c H+ + alac S c (S)-2-Acetolactate + 0.5 o2 c O2 O2 -> diact_c_Diacetyl C4H6O2 + co2 c CO2 CO2 + h2o c H2O H2O  (cytosol)

148. atp c+fmn c+h c→fad c+ppi c (FMNAT__cytop), EC 2.7.7.2
   h c H+ + fmn c FMN C17H19N4O9P + atp c ATP C10H12N5O13P3 -> fad c Flavin adenine dinucleotide oxidized + ppi c Diphosphate  (cytosol)
   Genes: NP_217302

149. fad c+h c+nadph c→fadh2 c+nadp c (FADRx2__cytop), EC 1.5.1.30, 1.5.1.45
   h c H+ + nadph c Nicotinamide adenine dinucleotide phosphate - reduced + fad c Flavin adenine dinucleotide oxidized -> nadp c Nicotinamide adenine dinucleotide phosphate + fadh2 c Flavin adenine dinucleotide reduced  (cytosol)

150. atp c+fadh2 c+2.0fe2 c+h2o c+sufbcd c+2.0sufsesh c→adp c+fad c+7.0h c+pi c+sufbcd 2fe2s c+2.0sufse c (S2FE2SS__cytop)
   fadh2 c Flavin adenine dinucleotide reduced + 2 fe2 c Fe2+ mitochondria + 2 sufsesh c SufSE with bound sulfur + atp c ATP C10H12N5O13P3 + h2o c H2O H2O + sufbcd c SufBCD scaffold complex -> pi c Phosphate + adp c ADP C10H12N5O10P2 + 7 h c H+ + 2 sufse c SufSE sulfur acceptor complex + sufbcd 2fe2s c SufBCD with bound [2Fe-2S] cluster + fad c Flavin adenine dinucleotide oxidized  (cytosol)

151. fad c+h c+nadh c→fadh2 c+nad c (FADRx_copy1__cytop), EC 1.5.1.36, 1.5.1.37, 1.5.1.45
   h c H+ + nadh c Nicotinamide adenine dinucleotide - reduced + fad c Flavin adenine dinucleotide oxidized -> nad c Nicotinamide adenine dinucleotide + fadh2 c Flavin adenine dinucleotide reduced  (cytosol)

152. fadh2 c+2.0fe3hox c→fad c+2.0fe2 c+2.0fe3hox un c+2.0h c (FE3HOXR1__cytop)
   fadh2 c Flavin adenine dinucleotide reduced + 2 fe3hox c Fe(III)hydroxamate -> 2 h c H+ + fad c Flavin adenine dinucleotide oxidized + 2 fe2 c Fe2+ mitochondria + 2 fe3hox un c Fe(III)hydoxamate, unloaded  (cytosol)

153. atp c+fadh2 c+2.0fe2 c+h2o c+sufbcd 2fe2s c+2.0sufsesh c→adp c+fad c+7.0h c+pi c+sufbcd 2fe2s2 c+2.0sufse c (S2FE2SS2__cytop)
   sufbcd 2fe2s c SufBCD with bound [2Fe-2S] cluster + fadh2 c Flavin adenine dinucleotide reduced + 2 fe2 c Fe2+ mitochondria + 2 sufsesh c SufSE with bound sulfur + atp c ATP C10H12N5O13P3 + h2o c H2O H2O -> pi c Phosphate + adp c ADP C10H12N5O10P2 + sufbcd 2fe2s2 c SufBCD with two bound [2Fe-2S] clusters + 7 h c H+ + 2 sufse c SufSE sulfur acceptor complex + fad c Flavin adenine dinucleotide oxidized  (cytosol)

154. h2o c+nad c+2mbald c⇌2.0h c+nadh c+2mba c (2MBALDH__cytop)
   2mbald c 2 methylbutyraldehyde C5H10O + nad c Nicotinamide adenine dinucleotide + h2o c H2O H2O <-> 2 h c H+ + nadh c Nicotinamide adenine dinucleotide - reduced + 2mba c 2 methyl butanoic acid  (cytosol)

155. h c+ddeacp c+malacp c→co2 c+3oxtdacp c+acp c (MCMAT6__cytop)
   h c H+ + ddeacp c Dodecanoyl acyl carrier protein + malacp_c_Malonyl acyl carrier protein -> co2 c CO2 CO2 + 3oxtdacp c 3 Oxotetradecanoyl acyl carrier protein + acp c Acyl carrier Protein  (cytosol)
   Genes: NP_216761 or NP_216762 or NP_216898

156. h c+nadph c+3oxtdacp c→nadp c+3htdacp c (HTDR6__cytop)
   h c H+ + nadph c Nicotinamide adenine dinucleotide phosphate - reduced + 3oxtdacp c 3 Oxotetradecanoyl acyl carrier protein -> nadp c Nicotinamide adenine dinucleotide phosphate + 3htdacp c 3R 3 Hydroxytetradecanoyl acyl carrier protein  (cytosol)
   Genes: NP_215279 or NP_217373 or NP_215999 or NP_215442 or NP_218047 or NP_215201 or YP_177905 or NP_215283 or NP_216230 or NP_215660 or NP_215866 or NP_216457 or NP_216444 or NP_217740 or NP_218065 or NP_218076 or NP_218066 or NP_214662 or NP_217266

157. nadp c+ser L c⇌2amsa c+h c+nadph c (LSERDHr__cytop), EC 1.1.1.276
   nadp c Nicotinamide adenine dinucleotide phosphate + ser L c L-Serine <-> h c H+ + nadph c Nicotinamide adenine dinucleotide phosphate - reduced + 2amsa c 2-Aminomalonate semialdehyde  (cytosol)
   Genes: NP_215279 or NP_215366 or NP_217025 or NP_218047 or NP_216398 or NP_217266 or NP_214998

158. nadp c+ser D c⇌2amsa c+h c+nadph c (DSERDHr__cytop)
   nadp c Nicotinamide adenine dinucleotide phosphate + ser D c D-Serine <-> h c H+ + nadph c Nicotinamide adenine dinucleotide phosphate - reduced + 2amsa c 2-Aminomalonate semialdehyde  (cytosol)
   Genes: NP_215279 or NP_215366 or NP_217025 or NP_218047 or NP_216398 or NP_217266 or NP_214998

159. h c+nadph c+3oxhacp c→nadp c+3hhacp c (HHYR2__cytop)
   3oxhacp c 3 Oxohexanoyl acyl carrier protein + h c H+ + nadph c Nicotinamide adenine dinucleotide phosphate - reduced -> nadp c Nicotinamide adenine dinucleotide phosphate + 3hhacp c 3 Hydroxyhexanoyl acp  (cytosol)
   Genes: NP_215279 or NP_217373 or NP_215999 or NP_215442 or NP_218047 or NP_215201 or YP_177905 or NP_215283 or NP_216230 or NP_215660 or NP_215866 or NP_216457 or NP_216444 or NP_217740 or NP_218065 or NP_218076 or NP_218066 or NP_214662 or NP_217266

160. acald c+h2o c+nadp c→ac c+2.0h c+nadph c (ALDD2y__cytop), EC 1.2.1.5, 1.2.1.4
   acald c Acetaldehyde + nadp c Nicotinamide adenine dinucleotide phosphate + h2o c H2O H2O -> ac c Acetate + 2 h c H+ + nadph c Nicotinamide adenine dinucleotide phosphate - reduced  (cytosol)
   Genes: NP_215267 or YP_177953 or NP_214972 or NP_214737 or NP_215282 or NP_214748 or NP_216247 or NP_217374

161. h c+2.0pyr c→alac S c+co2 c (ACLS__cytop), EC 2.2.1.6
   h c H+ + 2 pyr c Pyruvate -> co2 c CO2 CO2 + alac S c (S)-2-Acetolactate  (cytosol)
   Genes: NP_214632 or NP_216336 or NP_216075 or NP_215368 or YP_177917 or NP_217987 or NP_217518

162. h c+nadh c+t3c7mrseACP c→nad c+tdeACP c (EAR141x__cytop), EC 1.3.1.9
   h c H+ + nadh c Nicotinamide adenine dinucleotide - reduced + t3c7mrseACP c Trans-3-cis-7-myristoleoyl-[acyl-carrier protein] -> tdeACP c Cis-tetradec-7-enoyl-[acyl-carrier protein] (n-C14:1) + nad c Nicotinamide adenine dinucleotide  (cytosol)
   Genes: NP_215283 or NP_216000

163. h2o c+imp c+nad c→h c+nadh c+xmp c (IMPD__cytop), EC 1.1.1.205
   imp c IMP C10H11N4O8P + nad c Nicotinamide adenine dinucleotide + h2o c H2O H2O -> h c H+ + nadh c Nicotinamide adenine dinucleotide - reduced + xmp c Xanthosine 5'-phosphate  (cytosol)
   Genes: NP_216359 or NP_217928

164. 2.0ala D c+atp c⇌adp c+alaala c+h c+pi c (ALAALAr__cytop), EC 6.3.2.4
   2 ala D c D-Alanine + atp c ATP C10H12N5O13P3 <-> pi c Phosphate + adp c ADP C10H12N5O10P2 + h c H+ + alaala c D-Alanyl-D-alanine  (cytosol)
   Genes: NP_217497

165. alaala c+atp c+ugmd c→adp c+h c+pi c+ugmda c (UGMDDS__cytop), EC 6.3.2.10
   alaala c D-Alanyl-D-alanine + ugmd c UDP-N-acetylmuramoyl-L-alanyl-D-gamma-glutamyl-meso-2,6-diaminopimelate + atp c ATP C10H12N5O13P3 -> pi c Phosphate + adp c ADP C10H12N5O10P2 + h c H+ + ugmda c UDP-N-acetylmuramoyl-L-alanyl-D-glutamyl-meso-2,6-diaminopimeloyl-D-alanyl-D-alanine  (cytosol)
   Genes: NP_216673

166. 3ohodcoa c+h c+nadh c⇌3hodcoa c+nad c (HACD8__cytop), EC 1.1.1.35
   h c H+ + nadh c Nicotinamide adenine dinucleotide - reduced + 3ohodcoa c 3-Oxooctadecanoyl-CoA <-> nad c Nicotinamide adenine dinucleotide + 3hodcoa c (S)-3-Hydroxyoctadecanoyl-CoA  (cytosol)
   Genes: NP_215375

167. 3hodcoa c+nad c→3ohodcoa c+h c+nadh c (HACD8i__cytop), EC 1.1.1.35
   nad c Nicotinamide adenine dinucleotide + 3hodcoa c (S)-3-Hydroxyoctadecanoyl-CoA -> h c H+ + nadh c Nicotinamide adenine dinucleotide - reduced + 3ohodcoa c 3-Oxooctadecanoyl-CoA  (cytosol)
   Genes: NP_215375

168. 3ohodcoa c+coa c→accoa c+pmtcoa c (ACACT8r__cytop)
   3ohodcoa c 3-Oxooctadecanoyl-CoA + coa c Coenzyme A -> accoa c Acetyl-CoA + pmtcoa c Palmitoyl-CoA (n-C16:0CoA)  (cytosol)
   Genes: NP_218073 or NP_218063 or NP_215374 or NP_215839 or NP_214757 or NP_215590

169. accoa c+h2o c+oaa c→cit c+coa c+h c (CS__cytop), EC 2.3.3.3, 2.3.3.1, 2.3.3.16
   accoa c Acetyl-CoA + oaa c Oxaloacetate + h2o c H2O H2O -> h c H+ + cit c Citrate + coa c Coenzyme A  (cytosol)
   Genes: NP_215404 or NP_215647 or NP_215411

170. cit c⇌acon C c+h2o c (ACONTa__cytop), EC 4.2.1.3
   cit c Citrate <-> acon C c Cis-Aconitate + h2o c H2O H2O  (cytosol)
   Genes: NP_215991

171. acon C c+h2o c⇌icit c (ACONTb__cytop), EC 4.2.1.3
   acon C c Cis-Aconitate + h2o c H2O H2O <-> icit c Isocitrate  (cytosol)
   Genes: NP_215991

172. icit c→glx c+succ c (ICL__cytop), EC 4.1.3.1
   icit c Isocitrate -> succ c Succinate + glx c Glyoxylate  (cytosol)
   Genes: YP_177728

173. glx c+h c+nadph c→glyclt c+nadp c (GLYCLTDy__cytop), EC 1.1.1.79
   h c H+ + nadph c Nicotinamide adenine dinucleotide phosphate - reduced + glx c Glyoxylate -> nadp c Nicotinamide adenine dinucleotide phosphate + glyclt c Glycolate C2H3O3  (cytosol)
   Genes: NP_215242

174. hom L c+nadp c⇌aspsa c+h c+nadph c (HSDy__cytop), EC 1.1.1.3
   hom L c L-Homoserine + nadp c Nicotinamide adenine dinucleotide phosphate <-> h c H+ + nadph c Nicotinamide adenine dinucleotide phosphate - reduced + aspsa c L-Aspartate 4-semialdehyde  (cytosol)
   Genes: NP_215810

175. aspsa c+pyr c→23dhdp c+h c+2.0h2o c (DHDPS__cytop)
   aspsa c L-Aspartate 4-semialdehyde + pyr c Pyruvate -> 23dhdp c 2,3-Dihydrodipicolinate + h c H+ + 2 h2o c H2O H2O  (cytosol)
   Genes: NP_217269

176. 23dhdp c+h c+nadph c→nadp c+thdp c (DHDPRy__cytop), EC 1.3.1.26
   23dhdp c 2,3-Dihydrodipicolinate + h c H+ + nadph c Nicotinamide adenine dinucleotide phosphate - reduced -> thdp c 2,3,4,5-Tetrahydrodipicolinate + nadp c Nicotinamide adenine dinucleotide phosphate  (cytosol)
   Genes: NP_217289

177. glyc3p c+nadp c⇌dhap c+h c+nadph c (G3PD2__cytop), EC 1.1.1.94
   nadp c Nicotinamide adenine dinucleotide phosphate + glyc3p c Glycerol 3-phosphate <-> h c H+ + nadph c Nicotinamide adenine dinucleotide phosphate - reduced + dhap c Dihydroxyacetone phosphate  (cytosol)
   Genes: NP_215078 or NP_217498

178. s17bp c⇌dhap c+e4p c (FBA3__cytop), EC 4.1.2.13
   s17bp c Sedoheptulose 1,7-bisphosphate <-> dhap c Dihydroxyacetone phosphate + e4p c D-Erythrose 4-phosphate  (cytosol)
   Genes: NP_214877

179. glyc3p c+mqn7 c⇌dhap c+mql7 c (G3PD4__cytop)
   mqn7_c_Menaquinone 7 C46H64O2 + glyc3p c Glycerol 3-phosphate <-> mql7_c_Menaquinol 7 C46H66O2 + dhap c Dihydroxyacetone phosphate  (cytosol)
   Genes: NP_217819 or NP_216765

180. fad c+glyc3p c←dhap c+fadh2 c (G3PD__cytop), EC 1.1.99.5, 1.1.5.3
   fadh2 c Flavin adenine dinucleotide reduced + dhap c Dihydroxyacetone phosphate -> fad c Flavin adenine dinucleotide oxidized + glyc3p c Glycerol 3-phosphate  (cytosol)
   Genes: NP_217819 or NP_216765

181. glyc3p c+0.032chdeacp c+0.442cocdacp c+0.0052ctdeacp c+0.13cpocdacp c+0.295hdeacp c+0.01ocdacp c+0.09tdeacp c→acp c+0.01agly3p LLA c (GAT1_LLA__cytop)
   0.03 2chdeacp c Cis Hexadec 2 enoyl acyl carrier protein + glyc3p c Glycerol 3-phosphate + 0.295 hdeacp c Hexadecanoyl acyl carrier protein + 0.005 2ctdeacp c Cis Tetradec 2 enoyl acyl carrier protein + 0.44 2cocdacp c Cis Octadec 2 enoyl acyl carrier protein + 0.01 ocdacp c Octadecanoyl acyl carrier protein + 0.13 cpocdacp c Cyclopropanoyl octadecanoyl acyl carrier protein + 0.09 tdeacp c Tetradecanoyl acyl carrier protein -> 0.01 agly3p LLA c 1 Acyl sn glycerol 3 phosphate lactis specific + acp c Acyl carrier Protein  (cytosol)

182. malcoa c+acp c→coa c+malacp c (MACPMT__cytop)
   acp c Acyl carrier Protein + malcoa c Malonyl CoA C24H33N7O19P3S -> malacp_c_Malonyl acyl carrier protein + coa c Coenzyme A  (cytosol)
   Genes: NP_216759

183. atp c+coa c+crn c→adp c+crncoa c+pi c (CRNCAL2__cytop)
   crn c L-Carnitine + atp c ATP C10H12N5O13P3 + coa c Coenzyme A -> pi c Phosphate + adp c ADP C10H12N5O10P2 + crncoa c L-Carnitinyl-CoA  (cytosol)
   Genes: NP_216900 or NP_214633 or NP_215574 or NP_214728 or NP_215065 or NP_218078 or YP_177983 or NP_214784 or NP_217021 or NP_217605

184. crncoa c⇌ctbtcoa c+h2o c (CRNCDH__cytop), EC 4.2.1.149
   crncoa c L-Carnitinyl-CoA <-> ctbtcoa c Crotonobetainyl-CoA + h2o c H2O H2O  (cytosol)
   Genes: NP_215420 or NP_215586 or NP_215658 or NP_215062 or NP_215486 or NP_215657 or NP_218033 or NP_214736 or NP_218291

185. crn c+ctbtcoa c⇌crncoa c+ctbt c (CRNCBCT__cytop), EC 2.8.3.21
   ctbtcoa c Crotonobetainyl-CoA + crn c L-Carnitine <-> ctbt c Crotonobetaine + crncoa c L-Carnitinyl-CoA  (cytosol)
   Genes: NP_215659 or NP_215370

186. bbtcoa c+crn c⇌crncoa c+gbbtn c (CRNBTCT__cytop), EC 2.8.3.21
   bbtcoa c Gamma-butyrobetainyl-CoA + crn c L-Carnitine <-> gbbtn c Gamma-butyrobetaine + crncoa c L-Carnitinyl-CoA  (cytosol)
   Genes: NP_215659 or NP_215370

187. crncoa c⇌crnDcoa c (CRNCAR__cytop)
   crncoa c L-Carnitinyl-CoA <-> crnDcoa c D-carnitinyl-CoA  (cytosol)
   Genes: NP_215420 or NP_215586 or NP_215658 or NP_215062 or NP_215486 or NP_215657 or NP_218033 or NP_214736 or NP_218291

188. atp c+coa c+ctbt c→adp c+ctbtcoa c+pi c (CTBTCAL2__cytop)
   ctbt c Crotonobetaine + atp c ATP C10H12N5O13P3 + coa c Coenzyme A -> ctbtcoa c Crotonobetainyl-CoA + pi c Phosphate + adp c ADP C10H12N5O10P2  (cytosol)
   Genes: NP_216900 or NP_214633 or NP_215574 or NP_214728 or NP_215065 or NP_218078 or YP_177983 or NP_214784 or NP_217021 or NP_217605

189. oxur c+pi c→cbp c+oxam c (OXAMTC__cytop), EC 2.1.3.5
   pi c Phosphate + oxur c Oxalureate -> oxam c Oxamate + cbp c Carbamoyl phosphate  (cytosol)

190. asp L c+cbp c→cbasp c+h c+pi c (ASPCT__cytop), EC 2.1.3.2
   asp L c L-Aspartate + cbp c Carbamoyl phosphate -> pi c Phosphate + h c H+ + cbasp c N-Carbamoyl-L-aspartate  (cytosol)
   Genes: NP_216172 or NP_215896

191. 3sala c+2.0h c→ala L c+so2 c (CYSSADS__cytop), EC 4.1.1.12, 4.4.1.1
   2 h c H+ + 3sala c 3-Sulfino-L-alanine -> ala L c L-Alanine + so2 c Sulfur dioxide  (cytosol)
   Genes: NP_218295 or NP_215980 or NP_217541

192. ala L c+atp c+trnaala c→alatrna c+amp c+ppi c (ALATRS__cytop), EC 6.1.1.7
   trnaala c TRNA(Ala) + ala L c L-Alanine + atp c ATP C10H12N5O13P3 -> amp c AMP C10H12N5O7P + alatrna c L-Alanyl-tRNA(Ala) + ppi c Diphosphate  (cytosol)
   Genes: NP_217071

193. 0.748399alatrna c+0.130805argtrna c+0.272689asntrna c+0.374015asptrna c+0.017197cystrna c+0.200228glntrna c+0.256058glutrna c+1.498961glytrna c+0.067143histrna c+0.087361iletrna c+0.206491leutrna c+0.311404lystrna c+0.104726mettrna c+0.13874phetrna c+0.256971protrna c+0.317225sertrna c+0.349831thrtrna c+0.087887trptrna c+0.040246tyrtrna c+0.284577valtrna c→0.748399trnaala c+0.130805trnaarg c+0.272689trnaasn c+0.374015trnaasp c+0.017197trnacys c+0.200228trnagln c+0.256058trnaglu c+1.498961trnagly c+0.067143trnahis c+0.087361trnaile c+0.206491trnaleu c+0.311404trnalys c+0.104726trnamet c+0.13874trnaphe c+0.256971trnapro c+0.317225trnaser c+0.349831trnathr c+0.087887trnatrp c+0.040246trnatyr c+0.284577trnaval c+peptide c (PEPTIDEsyn__cytop)
   0.017197 cystrna c L-Cysteinyl-tRNA(Cys) + 0.284577 valtrna c L-Valyl-tRNA(Val) + 0.374015 asptrna c L-Aspartyl-tRNA(Asp) + 0.130805 argtrna c L-Arginyl-tRNA(Arg) + 0.13874 phetrna c L-Phenylalanyl-tRNA(Phe) + 1.49896 glytrna c Glycyl-tRNA(Gly) + 0.200228 glntrna c L-Glutaminyl-tRNA(Gln) + 0.256058 glutrna c L-Glutamyl-tRNA(Glu) + 0.272689 asntrna c L-Asparaginyl-tRNA(Asn) + 0.256971 protrna c L-Prolyl-tRNA(Pro) + 0.748399 alatrna c L-Alanyl-tRNA(Ala) + 0.206491 leutrna c L-Leucyl-tRNA(Leu) + 0.087361 iletrna c L-Isoleucyl-tRNA(Ile) + 0.317225 sertrna c L-Seryl-tRNA(Ser) + 0.040246 tyrtrna c L-Tyrosyl-tRNA(Tyr) + 0.349831 thrtrna c L-Threonyl-tRNA(Thr) + 0.311404 lystrna c L-Lysine-tRNA (Lys) + 0.104726 mettrna c L-Methionyl-tRNA (Met) + 0.087887 trptrna c L-Tryptophanyl-tRNA(Trp) + 0.067143 histrna c L-Histidyl-tRNA(His) -> 0.130805 trnaarg c TRNA(Arg) + 0.256058 trnaglu c TRNA (Glu) + 0.040246 trnatyr c TRNA(Tyr) + 0.284577 trnaval c TRNA(Val) + 0.272689 trnaasn c TRNA Asn C10H17O10PR2 + 0.311404 trnalys c TRNA(Lys) + 0.13874 trnaphe c TRNA(Phe) + 0.748399 trnaala c TRNA(Ala) + 0.067143 trnahis c TRNA(His) + 0.087361 trnaile c TRNA(Ile) + 0.374015 trnaasp c TRNA(Asp) + 0.206491 trnaleu c TRNA(Leu) + 1.49896 trnagly c TRNA(Gly) + 0.349831 trnathr c TRNA(Thr) + 0.087887 trnatrp c TRNA(Trp) + 0.017197 trnacys c TRNA(Cys) + 0.256971 trnapro c TRNA(Pro) + 0.317225 trnaser c TRNA(Ser) + peptide_c_TRNA charged with amino acids for peptide synthesis + 0.200228 trnagln c TRNA(Gln) + 0.104726 trnamet c TRNA(Met)  (cytosol)

194. arg L c+atp c+trnaarg c→amp c+argtrna c+ppi c (ARGTRS__cytop), EC 6.1.1.19
   trnaarg c TRNA(Arg) + arg L c L-Arginine + atp c ATP C10H12N5O13P3 -> amp c AMP C10H12N5O7P + argtrna c L-Arginyl-tRNA(Arg) + ppi c Diphosphate  (cytosol)
   Genes: NP_215808

195. 0.087alatrna c+0.042argtrna c+0.047asntrna c+0.047asptrna c+0.306atp c+0.049cystrna c+0.055glntrna c+0.055glutrna c+0.059glytrna c+2.0gtp c+2.307h2o c+0.018histrna c+0.058iletrna c+0.088leutrna c+0.056lystrna c+0.02mettrna c+0.04phetrna c+0.043protrna c+0.059sertrna c+0.066thrtrna c+0.008trptrna c+0.03tyrtrna c+0.073valtrna c→0.306adp c+2.0gdp c+2.306h c+2.306pi c+0.087trnaala c+0.042trnaarg c+0.047trnaasn c+0.047trnaasp c+0.049trnacys c+0.055trnagln c+0.055trnaglu c+0.059trnagly c+0.018trnahis c+0.058trnaile c+0.088trnaleu c+0.056trnalys c+0.02trnamet c+0.04trnaphe c+0.043trnapro c+0.059trnaser c+0.066trnathr c+0.008trnatrp c+0.03trnatyr c+0.073trnaval c+0.001PROT LLA v3 c (PROTS_LLA_v3__cytop)
   0.049 cystrna c L-Cysteinyl-tRNA(Cys) + 0.073 valtrna c L-Valyl-tRNA(Val) + 0.047 asptrna c L-Aspartyl-tRNA(Asp) + 0.042 argtrna c L-Arginyl-tRNA(Arg) + 0.04 phetrna c L-Phenylalanyl-tRNA(Phe) + 0.059 glytrna c Glycyl-tRNA(Gly) + 0.055 glntrna c L-Glutaminyl-tRNA(Gln) + 2.307 h2o c H2O H2O + 0.055 glutrna c L-Glutamyl-tRNA(Glu) + 0.047 asntrna c L-Asparaginyl-tRNA(Asn) + 0.043 protrna c L-Prolyl-tRNA(Pro) + 0.087 alatrna c L-Alanyl-tRNA(Ala) + 0.088 leutrna c L-Leucyl-tRNA(Leu) + 0.058 iletrna c L-Isoleucyl-tRNA(Ile) + 0.059 sertrna c L-Seryl-tRNA(Ser) + 0.03 tyrtrna c L-Tyrosyl-tRNA(Tyr) + 0.066 thrtrna c L-Threonyl-tRNA(Thr) + 0.056 lystrna c L-Lysine-tRNA (Lys) + 0.02 mettrna c L-Methionyl-tRNA (Met) + 0.008 trptrna c L-Tryptophanyl-tRNA(Trp) + 0.306 atp c ATP C10H12N5O13P3 + 2 gtp c GTP C10H12N5O14P3 + 0.018 histrna c L-Histidyl-tRNA(His) -> 0.042 trnaarg c TRNA(Arg) + 0.306 adp c ADP C10H12N5O10P2 + 0.047 trnaasn c TRNA Asn C10H17O10PR2 + 0.04 trnaphe c TRNA(Phe) + 0.018 trnahis c TRNA(His) + 0.058 trnaile c TRNA(Ile) + 0.059 trnagly c TRNA(Gly) + 0.001 PROT LLA v3 c Protein for biomass lactis specific v3 + 0.049 trnacys c TRNA(Cys) + 0.02 trnamet c TRNA(Met) + 2.306 pi c Phosphate + 0.055 trnaglu c TRNA (Glu) + 0.03 trnatyr c TRNA(Tyr) + 2.306 h c H+ + 0.073 trnaval c TRNA(Val) + 0.056 trnalys c TRNA(Lys) + 0.087 trnaala c TRNA(Ala) + 0.047 trnaasp c TRNA(Asp) + 0.088 trnaleu c TRNA(Leu) + 0.066 trnathr c TRNA(Thr) + 0.008 trnatrp c TRNA(Trp) + 0.043 trnapro c TRNA(Pro) + 2 gdp c GDP C10H12N5O11P2 + 0.059 trnaser c TRNA(Ser) + 0.055 trnagln c TRNA(Gln)  (cytosol)

196. 2dmmq8 c+h c+nadh c→2dmmql8 c+nad c (NADH9__cytop)
   h c H+ + nadh c Nicotinamide adenine dinucleotide - reduced + 2dmmq8 c 2-Demethylmenaquinone 8 -> 2dmmql8 c 2-Demethylmenaquinol 8 + nad c Nicotinamide adenine dinucleotide  (cytosol)
   Genes: NP_214906 or NP_216370

197. 2dmmql8 c+amet c→ahcys c+h c+mql8 c (AMMQLT8__cytop), EC 2.1.1.163
   2dmmql8 c 2-Demethylmenaquinol 8 + amet c S-Adenosyl-L-methionine -> ahcys c S-Adenosyl-L-homocysteine + mql8 c Menaquinol 8 + h c H+  (cytosol)
   Genes: YP_177738

198. 4ppcys c+h c→co2 c+pan4p c (PPCDC__cytop), EC 4.1.1.36
   h c H+ + 4ppcys c N-((R)-4-Phosphopantothenoyl)-L-cysteine -> pan4p c Pantetheine 4'-phosphate + co2 c CO2 CO2  (cytosol)
   Genes: NP_215907

199. atp c+h c+pan4p c→dpcoa c+ppi c (PTPATi__cytop), EC 2.7.7.3
   pan4p c Pantetheine 4'-phosphate + h c H+ + atp c ATP C10H12N5O13P3 -> ppi c Diphosphate + dpcoa c Dephospho-CoA  (cytosol)
   Genes: NP_217481

200. h c+nadh c+tpalm2eACP c→nad c+palmACP c (EAR160x__cytop), EC 1.3.1.9
   h c H+ + nadh c Nicotinamide adenine dinucleotide - reduced + tpalm2eACP c Trans-Hexadec-2-enoyl-[acyl-carrier protein] -> nad c Nicotinamide adenine dinucleotide + palmACP c Palmitoyl-ACP (n-C16:0ACP)  (cytosol)
   Genes: NP_215283 or NP_216000

201. h2o c+nad c+xan c→h c+nadh c+urate c (XAND__cytop), EC 1.17.1.4
   nad c Nicotinamide adenine dinucleotide + h2o c H2O H2O + xan c Xanthine -> h c H+ + nadh c Nicotinamide adenine dinucleotide - reduced + urate c Urate C5H4N4O3  (cytosol)

202. h c+mthgxl c+nadph c→acetol c+nadp c (ALR2__cytop)
   mthgxl c Methylglyoxal + h c H+ + nadph c Nicotinamide adenine dinucleotide phosphate - reduced -> nadp c Nicotinamide adenine dinucleotide phosphate + acetol c Acetol cytosol  (cytosol)
   Genes: NP_216814 or NP_217487

203. 2dhp c+h c+nadph c⇌nadp c+pant R c (DPR_copy2__cytop), EC 1.1.1.169
   h c H+ + nadph c Nicotinamide adenine dinucleotide phosphate - reduced + 2dhp c 2-Dehydropantoate <-> nadp c Nicotinamide adenine dinucleotide phosphate + pant R c (R)-Pantoate  (cytosol)

204. betald c+h2o c+nadp c→glyb c+2.0h c+nadph c (BETALDHy__cytop), EC 1.2.1.8
   nadp c Nicotinamide adenine dinucleotide phosphate + betald c Betaine aldehyde + h2o c H2O H2O -> 2 h c H+ + nadph c Nicotinamide adenine dinucleotide phosphate - reduced + glyb c Glycine betaine  (cytosol)
   Genes: NP_215267 or YP_177953 or NP_214972 or NP_215703 or NP_214737 or NP_215282 or NP_214748 or NP_214661 or NP_216247 or NP_217374

205. 3amac c+h c+h2o c→msa c+nh4 c (3AMACHYD__cytop)
   3amac c 3-Aminoacrylate + h c H+ + h2o c H2O H2O -> nh4 c Ammonium + msa c Malonate semialdehyde  (cytosol)
   Genes: NP_215068

206. h c+msa c+nadph c→3hpp c+nadp c (MSAR__cytop), EC 1.1.1.298
   h c H+ + nadph c Nicotinamide adenine dinucleotide phosphate - reduced + msa c Malonate semialdehyde -> 3hpp c 3-Hydroxypropanoate + nadp c Nicotinamide adenine dinucleotide phosphate  (cytosol)
   Genes: NP_215279 or NP_215366 or NP_217025 or NP_218047 or NP_216398 or NP_217266 or NP_214998

207. 3opalmACP c+h c+nadph c⇌3hpalmACP c+nadp c (3OAR160__cytop), EC 1.1.1.100, 2.3.1.86, 2.3.1.85
   h c H+ + nadph c Nicotinamide adenine dinucleotide phosphate - reduced + 3opalmACP c 3-Oxohexadecanoyl-[acyl-carrier protein] <-> 3hpalmACP c R-3-hydroxypalmitoyl-[acyl-carrier protein] + nadp c Nicotinamide adenine dinucleotide phosphate  (cytosol)
   Genes: NP_215279 or NP_217373 or NP_215999 or NP_215442 or NP_218047 or NP_215201 or YP_177905 or NP_215283 or NP_216230 or NP_215660 or NP_215866 or NP_216457 or NP_216444 or NP_218065 or NP_218076 or NP_218066 or NP_214662 or NP_217266 or NP_216518

208. h2o c+nadp c→nad c+pi c (NADPPPS__cytop), EC 3.1.3.2, 3.1.3.1
   nadp c Nicotinamide adenine dinucleotide phosphate + h2o c H2O H2O -> pi c Phosphate + nad c Nicotinamide adenine dinucleotide  (cytosol)

209. nad c+thr L c→2aobut c+h c+nadh c (THRD__cytop), EC 1.1.1.103
   thr L c L-Threonine + nad c Nicotinamide adenine dinucleotide -> h c H+ + nadh c Nicotinamide adenine dinucleotide - reduced + 2aobut c L-2-Amino-3-oxobutanoate  (cytosol)
   Genes: NP_216411 or NP_216775 or NP_217561 or NP_217602

210. h c+hpyr c+nadph c→glyc R c+nadp c (HPYRRy__cytop), EC 1.1.1.79, 1.1.1.81
   h c H+ + nadph c Nicotinamide adenine dinucleotide phosphate - reduced + hpyr c Hydroxypyruvate -> glyc R c (R)-Glycerate + nadp c Nicotinamide adenine dinucleotide phosphate  (cytosol)
   Genes: NP_215242

211. atp c+glyc R c→2pg c+adp c+h c (GLYCK2__cytop), EC 2.7.1.165, 2.7.1.31
   glyc R c (R)-Glycerate + atp c ATP C10H12N5O13P3 -> adp c ADP C10H12N5O10P2 + h c H+ + 2pg c D-Glycerate 2-phosphate  (cytosol)
   Genes: NP_216721

212. 2pg c⇌h2o c+pep c (ENO__cytop), EC 4.2.1.11
   2pg c D-Glycerate 2-phosphate <-> pep c Phosphoenolpyruvate + h2o c H2O H2O  (cytosol)
   Genes: NP_215539

213. pep c+uacgam c→pi c+uaccg c (UAGCVT__cytop), EC 2.5.1.7
   uacgam c UDP-N-acetyl-D-glucosamine + pep c Phosphoenolpyruvate -> pi c Phosphate + uaccg c UDP-N-acetyl-3-O-(1-carboxyvinyl)-D-glucosamine  (cytosol)
   Genes: NP_215831

214. pi c+pyrin c⇌r1p c+pyrimid c (PYNP4__cytop)
   pi c Phosphate + pyrin c Pyrimidine nucleoside <-> r1p c Alpha-D-Ribose 1-phosphate + pyrimid c Pyrimidine  (cytosol)
   Genes: NP_217831

215. csn c+r1p c→cytd c+pi c (PYNP1_copy1__cytop), EC 2.4.2.2
   csn c Cytosine + r1p c Alpha-D-Ribose 1-phosphate -> pi c Phosphate + cytd c Cytidine  (cytosol)
   Genes: NP_217831

216. cytd c+h2o c→csn c+rib D c (CYTDH__cytop), EC 3.2.2.3, 3.2.2.8
   cytd c Cytidine + h2o c H2O H2O -> rib D c D-Ribose + csn c Cytosine  (cytosol)
   Genes: NP_217910

217. csn c+h c+h2o c→nh4 c+ura c (CSND__cytop), EC 3.5.4.1
   h c H+ + csn c Cytosine + h2o c H2O H2O -> ura c Uracil + nh4 c Ammonium  (cytosol)
   Genes: NP_218269

218. atp c+glu L c+nh4 c→adp c+gln L c+h c+pi c (GLNS__cytop), EC 6.3.1.2
   glu L c L-Glutamate + atp c ATP C10H12N5O13P3 + nh4 c Ammonium -> pi c Phosphate + adp c ADP C10H12N5O10P2 + h c H+ + gln L c L-Glutamine  (cytosol)
   Genes: NP_216738 or NP_216736 or NP_217376

219. gln L c+h2o c→glu L c+nh4 c (GLUN__cytop), EC 1.4.1.13, 1.4.7.1, 6.3.5.2, 6.3.5.5, 6.3.5.4, 3.5.1.38, 3.5.1.2, 4.3.3.6, 6.3.4.2
   h2o c H2O H2O + gln L c L-Glutamine -> glu L c L-Glutamate + nh4 c Ammonium  (cytosol)
   Genes: NP_216125

220. atp c+glu L c+thf c⇌adp c+h c+pi c+thfglu c (THFGLUS__cytop), EC 6.3.2.17
   glu L c L-Glutamate + thf c 5,6,7,8-Tetrahydrofolate + atp c ATP C10H12N5O13P3 <-> pi c Phosphate + adp c ADP C10H12N5O10P2 + h c H+ + thfglu c Tetrahydrofolyl Glu 2 C24H27N8O9  (cytosol)
   Genes: NP_216963

221. 4.0h c+sufbcd 4fe4s c→4fe4s c+sufbcd c (S4FE4ST__cytop)
   4 h c H+ + sufbcd 4fe4s c SufBCD with bound [4Fe-4S] cluster -> 4fe4s c [4Fe-4S] iron-sulfur cluster + sufbcd c SufBCD scaffold complex  (cytosol)

222. 5.0h c+3.0nadph c+so3 c→3.0h2o c+h2s c+3.0nadp c (SULR__cytop), EC 1.8.1.2
   5 h c H+ + 3 nadph c Nicotinamide adenine dinucleotide phosphate - reduced + so3 c Sulfite -> 3 nadp c Nicotinamide adenine dinucleotide phosphate + h2s c Hydrogen sulfide + 3 h2o c H2O H2O  (cytosol)

223. h2s c+2.0o2 c→2.0h c+so4 c (H2SO__cytop)
   h2s c Hydrogen sulfide + 2 o2 c O2 O2 -> 2 h c H+ + so4 c Sulfate  (cytosol)

224. cbp c+orn c⇌citr L c+h c+pi c (OCBT__cytop), EC 2.1.3.3
   orn c Ornithine + cbp c Carbamoyl phosphate <-> pi c Phosphate + h c H+ + citr L c L-Citrulline  (cytosol)
   Genes: NP_216172 or NP_215896

225. cbp c+orn L c⇌citr L c+h c+pi c (OCBT_1__cytop), EC 2.1.3.3
   orn__L_c_L Ornithine C5H13N2O2 + cbp c Carbamoyl phosphate <-> pi c Phosphate + h c H+ + citr L c L-Citrulline  (cytosol)
   Genes: NP_216172

226. asp L c+atp c+citr L c→amp c+argsuc c+h c+ppi c (ARGSS__cytop), EC 6.3.4.5
   citr L c L-Citrulline + asp L c L-Aspartate + atp c ATP C10H12N5O13P3 -> amp c AMP C10H12N5O7P + argsuc c N(omega)-(L-Arginino)succinate + h c H+ + ppi c Diphosphate  (cytosol)
   Genes: NP_216174

227. argsuc c⇌arg L c+fum c (ARGSL__cytop), EC 4.3.2.1
   argsuc c N(omega)-(L-Arginino)succinate <-> arg L c L-Arginine + fum c Fumarate  (cytosol)
   Genes: NP_216175

228. arg L c+h2o c→citr L c+h c+nh3 c (ARGDI_1__cytop)
   arg L c L-Arginine + h2o c H2O H2O -> h c H+ + citr L c L-Citrulline + nh3 c Ammonia  (cytosol)
   Genes: NP_215517

229. co2 c+h2o c⇌h c+hco3 c (HCO3E__cytop), EC 4.2.1.1
   co2 c CO2 CO2 + h2o c H2O H2O <-> h c H+ + hco3 c Bicarbonate  (cytosol)

230. etoh c+nad c⇌acald c+h c+nadh c (ALCD2x__cytop), EC 1.1.1.71, 1.1.1.1
   etoh c Ethanol + nad c Nicotinamide adenine dinucleotide <-> acald c Acetaldehyde + h c H+ + nadh c Nicotinamide adenine dinucleotide - reduced  (cytosol)
   Genes: NP_216411 or YP_177754 or NP_216775 or NP_217602

231. 25drapp c+h c+h2o c→5apru c+nh4 c (DHPPDA2__cytop), EC 3.5.4.26
   h c H+ + 25drapp c 2,5-Diamino-6-(ribosylamino)-4-(3H)-pyrimidinone 5'-phosphate + h2o c H2O H2O -> 5apru c 5-Amino-6-(5'-phosphoribosylamino)uracil + nh4 c Ammonium  (cytosol)
   Genes: NP_215925

232. 5apru c+h c+nadph c→5aprbu c+nadp c (APRAUR__cytop), EC 1.1.1.193
   h c H+ + nadph c Nicotinamide adenine dinucleotide phosphate - reduced + 5apru c 5-Amino-6-(5'-phosphoribosylamino)uracil -> nadp c Nicotinamide adenine dinucleotide phosphate + 5aprbu c 5-Amino-6-(5'-phosphoribitylamino)uracil  (cytosol)
   Genes: NP_215925

233. 5aprbu c+h2o c→4r5au c+pi c (PMDPHT__cytop), EC 3.1.3.104
   5aprbu c 5-Amino-6-(5'-phosphoribitylamino)uracil + h2o c H2O H2O -> pi c Phosphate + 4r5au c 4-(1-D-Ribitylamino)-5-aminouracil  (cytosol)

234. 4r5au c+db4p c→dmlz c+2.0h2o c+pi c (RBFSa__cytop), EC 2.5.1.78, 2.5.1.9
   db4p c 3,4-dihydroxy-2-butanone 4-phosphate + 4r5au c 4-(1-D-Ribitylamino)-5-aminouracil -> pi c Phosphate + dmlz c 6,7-Dimethyl-8-(1-D-ribityl)lumazine + 2 h2o c H2O H2O  (cytosol)
   Genes: NP_215928

235. 2.0dmlz c→4r5au c+ribflv c (RBFSb__cytop), EC 2.5.1.9
   2 dmlz c 6,7-Dimethyl-8-(1-D-ribityl)lumazine -> ribflv c Riboflavin C17H20N4O6 + 4r5au c 4-(1-D-Ribitylamino)-5-aminouracil  (cytosol)
   Genes: NP_215932

236. h c+nadph c+ribflv c→nadp c+rbflvrd c (FLVR__cytop), EC 1.5.1.30, 1.5.1.41
   h c H+ + nadph c Nicotinamide adenine dinucleotide phosphate - reduced + ribflv c Riboflavin C17H20N4O6 -> rbflvrd c Reduced riboflavin + nadp c Nicotinamide adenine dinucleotide phosphate  (cytosol)

237. nadp c+dtdp6dm c⇌dtdp4d6dm c+h c+nadph c (TDPDRR_1__cytop)
   nadp c Nicotinamide adenine dinucleotide phosphate + dtdp6dm c DTDP 6 deoxy L mannose <-> dtdp4d6dm c DTDP-4-dehydro-6-deoxy-L-mannose + h c H+ + nadph c Nicotinamide adenine dinucleotide phosphate - reduced  (cytosol)
   Genes: NP_217783

238. h c+nadph c+3oxocdacp c→nadp c+3hocdacp c (HODR8__cytop)
   h c H+ + nadph c Nicotinamide adenine dinucleotide phosphate - reduced + 3oxocdacp c 3 Oxooctadecanoyl acp -> nadp c Nicotinamide adenine dinucleotide phosphate + 3hocdacp c 3R 3 Hydroxyoctadecanoyl acyl carrier protein  (cytosol)
   Genes: NP_215279 or NP_217373 or NP_215999 or NP_215442 or NP_218047 or NP_215201 or YP_177905 or NP_215283 or NP_216230 or NP_215660 or NP_215866 or NP_216457 or NP_216444 or NP_217740 or NP_218065 or NP_218076 or NP_218066 or NP_214662 or NP_217266

239. aspsa c+nadp c+pi c⇌4pasp c+h c+nadph c (ASAD__cytop), EC 1.2.1.11
   pi c Phosphate + nadp c Nicotinamide adenine dinucleotide phosphate + aspsa c L-Aspartate 4-semialdehyde <-> 4pasp c 4-Phospho-L-aspartate + h c H+ + nadph c Nicotinamide adenine dinucleotide phosphate - reduced  (cytosol)
   Genes: NP_218225

240. asp L c+atp c⇌4pasp c+adp c (ASPK__cytop), EC 2.7.2.4
   asp L c L-Aspartate + atp c ATP C10H12N5O13P3 <-> 4pasp c 4-Phospho-L-aspartate + adp c ADP C10H12N5O10P2  (cytosol)
   Genes: NP_218226

241. h c+nadh c+2ttdeacp c→nad c+tdeacp c (TDMAT6__cytop)
   h c H+ + nadh c Nicotinamide adenine dinucleotide - reduced + 2ttdeacp c Trans Tetradec 2 enoyl acyl carrier protein -> nad c Nicotinamide adenine dinucleotide + tdeacp c Tetradecanoyl acyl carrier protein  (cytosol)
   Genes: NP_216000

242. dscl c+nad c→h c+nadh c+scl c (SHCHD2__cytop), EC 1.3.1.76
   nad c Nicotinamide adenine dinucleotide + dscl c Dihydrosirohydrochlorin -> h c H+ + nadh c Nicotinamide adenine dinucleotide - reduced + scl c Sirohydrochlorin  (cytosol)
   Genes: NP_215025

243. h c+nadph c+3oxdeacp c→nadp c+3hdeacp c (HDER4__cytop)
   h c H+ + nadph c Nicotinamide adenine dinucleotide phosphate - reduced + 3oxdeacp c 3 Oxodecanoyl acyl carrier protein -> nadp c Nicotinamide adenine dinucleotide phosphate + 3hdeacp c 3R 3 Hydroxydecanoyl acyl carrier protein  (cytosol)
   Genes: NP_215279 or NP_217373 or NP_215999 or NP_215442 or NP_218047 or NP_215201 or YP_177905 or NP_215283 or NP_216230 or NP_215660 or NP_215866 or NP_216457 or NP_216444 or NP_217740 or NP_218065 or NP_218076 or NP_218066 or NP_214662 or NP_217266

244. 3dhsk c+h c+nadph c⇌nadp c+skm c (SHK3Dr__cytop), EC 1.1.1.282, 1.1.1.25
   3dhsk c 3-Dehydroshikimate + h c H+ + nadph c Nicotinamide adenine dinucleotide phosphate - reduced <-> nadp c Nicotinamide adenine dinucleotide phosphate + skm c Shikimate  (cytosol)
   Genes: NP_217068

245. 3odecACP c+h c+nadph c⇌3hdecACP c+nadp c (3OAR100__cytop), EC 1.1.1.100, 2.3.1.86, 2.3.1.85
   h c H+ + nadph c Nicotinamide adenine dinucleotide phosphate - reduced + 3odecACP c 3-Oxodecanoyl-[acyl-carrier protein] <-> nadp c Nicotinamide adenine dinucleotide phosphate + 3hdecACP c (R)-3-Hydroxydecanoyl-[acyl-carrier protein]  (cytosol)
   Genes: NP_215279 or NP_217373 or NP_215999 or NP_215442 or NP_218047 or NP_215201 or YP_177905 or NP_215283 or NP_216230 or NP_215660 or NP_215866 or NP_216457 or NP_216444 or NP_218065 or NP_218076 or NP_218066 or NP_214662 or NP_217266 or NP_216518

246. 3ohexACP c+h c+nadph c⇌3hhexACP c+nadp c (3OAR60__cytop), EC 1.1.1.100, 2.3.1.86, 2.3.1.85
   3ohexACP c 3-Oxohexanoyl-[acyl-carrier protein] + h c H+ + nadph c Nicotinamide adenine dinucleotide phosphate - reduced <-> nadp c Nicotinamide adenine dinucleotide phosphate + 3hhexACP c (R)-3-Hydroxyhexanoyl-[acyl-carrier protein]  (cytosol)
   Genes: NP_215279 or NP_217373 or NP_215999 or NP_215442 or NP_218047 or NP_215201 or YP_177905 or NP_215283 or NP_216230 or NP_215660 or NP_215866 or NP_216457 or NP_216444 or NP_218065 or NP_218076 or NP_218066 or NP_214662 or NP_217266 or NP_216518

247. atp c+skm c→adp c+h c+skm5p c (SHKK__cytop), EC 2.7.1.71
   skm c Shikimate + atp c ATP C10H12N5O13P3 -> adp c ADP C10H12N5O10P2 + h c H+ + skm5p c Shikimate 5-phosphate  (cytosol)
   Genes: NP_217055

248. h c+malacp c+octacp c→co2 c+3oxdeacp c+acp c (MCMAT4__cytop)
   h c H+ + octacp c Octanoyl acyl carrier protein + malacp_c_Malonyl acyl carrier protein -> co2 c CO2 CO2 + 3oxdeacp c 3 Oxodecanoyl acyl carrier protein + acp c Acyl carrier Protein  (cytosol)
   Genes: NP_216761 or NP_216762 or NP_216898

249. h c+nadph c+toctd2eACP c→nadp c+ocdcaACP c (EAR180y__cytop), EC 1.3.1.10
   h c H+ + nadph c Nicotinamide adenine dinucleotide phosphate - reduced + toctd2eACP c Trans-octadec-2-enoyl-[acyl-carrier protein] -> nadp c Nicotinamide adenine dinucleotide phosphate + ocdcaACP c Octadecanoyl-ACP (n-C18:0ACP)  (cytosol)
   Genes: NP_215283 or NP_216000

250. h c+nadh c+mqn7 c⇌nad c+mql7 c (NADH4__cytop)
   h c H+ + nadh c Nicotinamide adenine dinucleotide - reduced + mqn7_c_Menaquinone 7 C46H64O2 -> nad c Nicotinamide adenine dinucleotide + mql7_c_Menaquinol 7 C46H66O2  (cytosol)
   Genes: NP_214906 or NP_216370 or NP_216328 Closed in the default model.

251. 3hocoa c+nad c→3oocoa c+h c+nadh c (HACD3i__cytop), EC 1.1.1.211, 1.1.1.35
   nad c Nicotinamide adenine dinucleotide + 3hocoa c (S)-3-Hydroxyoctanoyl-CoA -> h c H+ + nadh c Nicotinamide adenine dinucleotide - reduced + 3oocoa c 3-Oxooctanoyl-CoA  (cytosol)
   Genes: NP_215375

252. 3oocoa c+h c+nadh c⇌3hocoa c+nad c (HACD3__cytop), EC 1.1.1.211, 1.1.1.35
   h c H+ + nadh c Nicotinamide adenine dinucleotide - reduced + 3oocoa c 3-Oxooctanoyl-CoA <-> nad c Nicotinamide adenine dinucleotide + 3hocoa c (S)-3-Hydroxyoctanoyl-CoA  (cytosol)
   Genes: NP_215375

253. 3hocoa c⇌h2o c+oc2coa c (ECOAH3__cytop), EC 4.2.1.17, 4.2.1.74
   3hocoa c (S)-3-Hydroxyoctanoyl-CoA <-> oc2coa c Trans-Oct-2-enoyl-CoA + h2o c H2O H2O  (cytosol)
   Genes: NP_215375

254. gcald c+h2o c+nad c→glyclt c+2.0h c+nadh c (GCALDD__cytop), EC 1.2.1.21
   gcald c Glycolaldehyde + nad c Nicotinamide adenine dinucleotide + h2o c H2O H2O -> 2 h c H+ + nadh c Nicotinamide adenine dinucleotide - reduced + glyclt c Glycolate C2H3O3  (cytosol)
   Genes: NP_215267 or YP_177953 or NP_214972 or NP_215703 or NP_214737 or NP_215282 or NP_214748 or NP_216247 or NP_217374

255. h c+nadph c+3oxddacp c→nadp c+3hddacp c (HDDR5__cytop)
   h c H+ + nadph c Nicotinamide adenine dinucleotide phosphate - reduced + 3oxddacp c 3 Oxododecanoyl acyl carrier protein -> nadp c Nicotinamide adenine dinucleotide phosphate + 3hddacp c 3 Hydroxydodecanoyl acyl carrier protein  (cytosol)
   Genes: NP_215279 or NP_217373 or NP_215999 or NP_215442 or NP_218047 or NP_215201 or YP_177905 or NP_215283 or NP_216230 or NP_215660 or NP_215866 or NP_216457 or NP_216444 or NP_217740 or NP_218065 or NP_218076 or NP_218066 or NP_214662 or NP_217266